# De Novo Triacylglycerol Biosynthesis TG(22:0/20:4(5Z,8Z,11Z,14Z)/22:6(4Z,7Z,10Z,13Z,16Z,19Z)) (SMP0153426)

Organism: Bos taurus
Category: Metabolite Pathway / Metabolic
Propagated by homology from SMP0019873

## Reactions among these elements
1. Dihydroxyacetone phosphate + NADH => Glycerol 3-phosphate + NAD; catalysed by Glycerol-3-phosphate dehydrogenase [NAD(+)], cytoplasmic (GPD1)
2. Docosanoyl-CoA + Glycerol 3-phosphate => Coenzyme A + LysoPA(22:0/0:0); catalysed by Glycerol-3-phosphate acyltransferase (GNPAT)
3. LysoPA(22:0/0:0) + Arachidonyl-CoA => Coenzyme A + PA(22:0/20:4(5Z,8Z,11Z,14Z)); catalysed by 1-Acyl-sn-glycerol-3-phosphate acyltransferase
4. PA(22:0/20:4(5Z,8Z,11Z,14Z)) + Water => DG(22:0/20:4(5Z,8Z,11Z,14Z)/0:0) + Phosphate; catalysed by Phosphatidate phosphatase
5. DG(22:0/20:4(5Z,8Z,11Z,14Z)/0:0) + Docosahexaenoyl-CoA => TG(22:0/20:4(5Z,8Z,11Z,14Z)/22:6(4Z,7Z,10Z,13Z,16Z,19Z)) + Coenzyme A; catalysed by Diacylglycerol O-acyltransferase

## Proteins
Glycerol-3-phosphate dehydrogenase [NAD(+)], cytoplasmic (GPD1, Q5EA88)

## Metabolites
Arachidonyl-CoA; Coenzyme A; DG(22:0/20:4(5Z,8Z,11Z,14Z)/0:0); Dihydroxyacetone phosphate; Docosahexaenoyl-CoA; Docosanoyl-CoA; Glycerol 3-phosphate; Hydrogen Ion; LysoPA(22:0/0:0); NAD; NADH; PA(22:0/20:4(5Z,8Z,11Z,14Z)); Phosphate; TG(22:0/20:4(5Z,8Z,11Z,14Z)/22:6(4Z,7Z,10Z,13Z,16Z,19Z)); Water

## Summary
A triglyceride (TG, triacylglycerol, TAG, or triacylglyceride) is an ester derived from glycerol and three fatty acids. Triglycerides are the main constituents of body fat in humans and other animals, as well as vegetable fat. They are also present in the blood to enable the bidirectional transference of adipose fat and blood glucose from the liver, and are a major component of human skin oils. (Wikipedia) De novo biosynthesis of triglycerides is also known as the phosphatidic acid pathway, and it is mainly associated with the liver and adipose tissue. All membrane-localized enzymes are coloured dark green in the image. First, dihydroxyacetone phosphate (or glycerone phosphate) from glycolysis is used by the cytosolic enzyme glycerol-3-phosphate dehydrogenase [NAD(+)] to synthesize sn-glycerol 3-phosphate. Second, the mitochondrial outer membrane enzyme glycerol-3-phosphate acyltransferase esterifies an acyl-group to the sn-1 position of sn-glycerol 3-phosphate to form 1-acyl-sn-glycerol 3-phosphate (lysophosphatidic acid or LPA). The next three steps are localized to the endoplasmic reticulum membrane. The enzyme 1-acyl-sn-glycerol-3-phosphate acyltransferase converts LPA into phosphatidic acid (1,2-diacyl-sn-glycerol 3-phosphate) by esterifying an acyl-group to the sn-2 position of the glycerol backbone. Next, magnesium-dependent phosphatidate phosphatase catalyzes the conversion of phosphatidic acid into diacylglycerol. Last, the enzyme diacylglycerol O-acyltransferase synthesizes triacylglycerol from diacylglycerol and a fatty acyl-CoA.

## References
PMID 16305752, PMID 16276094, PMID 11860120, PMID 19393038, PMID 11827942, PMID 12077321